Pyrimidine metabolism in an organism or community that the file does not name
Subsystem of Lactobacillus_SEED_model (itsamit/BovineGut), a genome-scale metabolic model of an organism or community that the file does not name. It holds 38 reactions and 32 genes.
The model file names no subsystems; reactions are grouped by the subsystem or pathway that their identifiers have in BiGG, VMH, KEGG or MetaCyc, so a group may be only a fragment of its pathway.

1. ATP:CMP phosphotransferase (rxn00364_c0), EC 2.7.4.14, 2.7.4.25
   ATP + CMP + H+ ⇌ ADP + CDP  (cytosol_0)
   Genes: fig|6666666.1104740.peg.860

2. 2'-Deoxycytidine diphosphate:oxidized-thioredoxin 2'-oxidoreductase (rxn06076_c0), EC 1.17.4.1
   CDP + trdrd → H2O + dCDP + trdox  (cytosol_0)
   Genes: (fig|6666666.1104740.peg.996) and (fig|6666666.1104740.peg.995 or fig|6666666.1104740.peg.994) and (fig|6666666.1104740.peg.997)

3. ATP dCMP phosphotransferase (rxn01219_c0), EC 2.7.4.14, 2.7.4.25
   ATP + H+ + dCMP ⇌ ADP + dCDP  (cytosol_0)
   Genes: fig|6666666.1104740.peg.860

4. NADPH oxidized thioredoxin oxidoreductase (rxn05289_c0), EC 1.6.4.5, 1.8.1.9
   NADPH + H+ + trdox ⇌ NADP + trdrd  (cytosol_0)
   Genes: fig|6666666.1104740.peg.1762 or fig|6666666.1104740.peg.11

5. 2 Deoxyuridine 5 triphosphate oxydized thioredoxin 2 oxidoreductase (rxn05235_c0), EC 1.17.4.2
   CTP + trdrd → H2O + dCTP + trdox  (cytosol_0)
   Genes: fig|6666666.1104740.peg.1937

6. 2 Deoxyuridine 5 triphosphate oxydized thioredoxin 2 oxidoreductase (rxn05236_c0), EC 1.17.4.2
   UTP + trdrd → H2O + dUTP + trdox  (cytosol_0)
   Genes: fig|6666666.1104740.peg.1937

7. dUTP nucleotidohydrolase (rxn01519_c0), EC 3.6.1.19, 3.6.1.23
   H2O + dUTP → PPi + 2 H+ + dUMP  (cytosol_0)
   Genes: fig|6666666.1104740.peg.514 or fig|6666666.1104740.peg.1622

8. ATP:deoxyuridine 5'-phosphotransferase (rxn01518_c0), EC 2.7.1.21
   ATP + Deoxyuridine ⇌ ADP + H+ + dUMP  (cytosol_0)
   Genes: fig|6666666.1104740.peg.1411

9. ATP dUMP phosphotransferase (rxn01517_c0), EC 2.7.4.4, 2.7.4.9
   ATP + H+ + dUMP ⇌ ADP + dUDP  (cytosol_0)
   Genes: fig|6666666.1104740.peg.1237 or fig|6666666.1104740.peg.900

10. 5,10-Methylenetetrahydrofolate:dUMP C-methyltransferase (rxn01520_c0), EC 2.1.1.45
   5-10-Methylenetetrahydrofolate + dUMP → dTMP + Dihydrofolate  (cytosol_0)
   Genes: fig|6666666.1104740.peg.1173

11. ATP:thymidine 5'-phosphotransferase (rxn01143_c0), EC 2.7.1.21
   ATP + Thymidine ⇌ ADP + H+ + dTMP  (cytosol_0)
   Genes: fig|6666666.1104740.peg.1411

12. ATP:dTMP phosphotransferase (rxn01513_c0), EC 2.7.4.12, 2.7.4.13, 2.7.4.9
   ATP + H+ + dTMP ⇌ ADP + dTDP  (cytosol_0)
   Genes: fig|6666666.1104740.peg.2112

13. 2 Deoxyuridine 5 diphosphate oxidized thioredoxin 2 oxidoreductase (rxn06075_c0), EC 1.17.4.1
   UDP + trdrd → H2O + dUDP + trdox  (cytosol_0)
   Genes: (fig|6666666.1104740.peg.997) and (fig|6666666.1104740.peg.995 or fig|6666666.1104740.peg.994) and (fig|6666666.1104740.peg.996)

14. Cytosine aminohydrolase (rxn00717_c0), EC 3.5.4.1
   H2O + H+ + Cytosine → NH3 + Uracil  (cytosol_0)
   Genes: fig|6666666.1104740.peg.567

15. 5,6-Dihydrouracil:NAD+ oxidoreductase (rxn00719_c0), EC 1.3.1.1
   NAD + Hydrouracil ⇌ NADH + H+ + Uracil  (cytosol_0)
   Genes: fig|6666666.1104740.peg.1747

16. UMP diphosphate phospho alpha D ribosyltransferase (rxn00711_c0), EC 2.4.2.9
   Uracil + PRPP → PPi + H+ + UMP  (cytosol_0)
   Genes: (fig|6666666.1104740.peg.1407) and (fig|6666666.1104740.peg.1304)

17. GTP:uridine 5'-phosphotransferase (rxn00713_c0), EC 2.7.1.48
   GTP + Uridine ⇌ GDP + H+ + UMP  (cytosol_0)
   Genes: fig|6666666.1104740.peg.850

18. ATP UMP phosphotransferase (rxn00119_c0), EC 2.7.4.14, 2.7.4.22, 2.7.4.4
   ATP + H+ + UMP ⇌ ADP + UDP  (cytosol_0)
   Genes: fig|6666666.1104740.peg.1237 or fig|6666666.1104740.peg.1587 or fig|6666666.1104740.peg.900

19. ATP:uridine 5'-phosphotransferase (rxn00709_c0), EC 2.7.1.48
   ATP + Uridine ⇌ ADP + H+ + UMP  (cytosol_0)
   Genes: fig|6666666.1104740.peg.850

20. ITP:uridine 5'-phosphotransferase (rxn00715_c0), EC 2.7.1.48
   ITP + Uridine ⇌ H+ + IDP + UMP  (cytosol_0)
   Genes: fig|6666666.1104740.peg.850

21. ITP:cytidine 5'-phosphotransferase (rxn00707_c0), EC 2.7.1.48
   ITP + Cytidine ⇌ CMP + H+ + IDP  (cytosol_0)
   Genes: fig|6666666.1104740.peg.860

22. Uridine 5'-monophosphate phosphohydrolase (rxn00708_c0), EC 3.1.3.5
   H2O + UMP ⇌ Phosphate + Uridine  (cytosol_0)

23. dCMP aminohydrolase (rxn01217_c0), EC 3.5.4.12
   H2O + H+ + dCMP → NH3 + dUMP  (cytosol_0)
   Genes: fig|6666666.1104740.peg.1816

24. (S)-Dihydroorotate amidohydrolase (rxn01465_c0), EC 3.5.2.3
   H2O + S-Dihydroorotate ⇌ H+ + N-Carbamoyl-L-aspartate  (cytosol_0)
   Genes: fig|6666666.1104740.peg.1306

25. GTP:cytidine 5'-phosphotransferase (rxn00369_c0), EC 2.7.1.-, 2.7.1.48
   GTP + Cytidine ⇌ GDP + CMP + H+  (cytosol_0)
   Genes: fig|6666666.1104740.peg.850

26. UTP L glutamine amido ligase ADP forming (rxn00412_c0), EC 6.3.4.2
   H2O + ATP + L-Glutamine + UTP → ADP + Phosphate + L-Glutamate + CTP + 2 H+  (cytosol_0)
   Genes: fig|6666666.1104740.peg.1213 or fig|6666666.1104740.peg.2128

27. UTP:ammonia ligase(ADP-forming) (rxn00410_c0), EC 6.3.4.2
   ATP + NH3 + UTP ⇌ ADP + Phosphate + CTP + 2 H+  (cytosol_0)
   Genes: fig|6666666.1104740.peg.1213 or fig|6666666.1104740.peg.2128

28. 5-Methylcytosine aminohydrolase (rxn01025_c0), EC 3.5.4.1
   H2O + H+ + 5-Methylcytosine → NH3 + Thymine  (cytosol_0)
   Genes: fig|6666666.1104740.peg.567

29. 5,6-Dihydrothymine:NAD+ oxidoreductase (rxn01027_c0), EC 1.3.1.1
   NAD + Dihydrothymine ⇌ NADH + H+ + Thymine  (cytosol_0)
   Genes: fig|6666666.1104740.peg.1747

30. hydrogen carbonate L glutamine amido ligase ADP forming carbamate phosphorylating (rxn00414_c0), EC 6.3.5.5
   H2O + 2 ATP + L-Glutamine + H2CO3 → 2 ADP + Phosphate + L-Glutamate + 2 H+ + Carbamoylphosphate  (cytosol_0)
   Genes: (fig|6666666.1104740.peg.1307) and (fig|6666666.1104740.peg.1308)

31. Carbamoyl-phosphate:L-aspartate carbamoyltransferase (rxn01018_c0), EC 2.1.3.2
   L-Aspartate + Carbamoylphosphate → Phosphate + H+ + N-Carbamoyl-L-aspartate  (cytosol_0)
   Genes: fig|6666666.1104740.peg.1305

32. ATP:cytidine 5'-phosphotransferase (rxn00365_c0), EC 2.7.1.-, 2.7.1.213, 2.7.1.48
   ATP + Cytidine ⇌ ADP + CMP + H+  (cytosol_0)
   Genes: fig|6666666.1104740.peg.850

33. UTP:cytidine 5'-phosphotransferase (rxn00368_c0), EC 2.7.1.48
   UTP + Cytidine ⇌ UDP + CMP + H+  (cytosol_0)
   Genes: fig|6666666.1104740.peg.850

34. Deoxycytidine aminohydrolase (rxn01800_c0), EC 3.5.4.14, 3.5.4.5
   H2O + H+ + Deoxycytidine → NH3 + Deoxyuridine  (cytosol_0)
   Genes: fig|6666666.1104740.peg.121

35. Cytidine aminohydrolase (rxn01368_c0), EC 3.5.4.5
   H2O + H+ + Cytidine → NH3 + Uridine  (cytosol_0)
   Genes: fig|6666666.1104740.peg.121

36. Fumarate dependent DHORD (rxn13251_c0), EC 1.3.98.1
   Fumarate + S-Dihydroorotate ⇌ Succinate + Orotate  (cytosol_0)

37. Orotidine 5 phosphate diphosphate phospho alpha D ribosyl transferase (rxn01362_c0), EC 2.4.2.10
   PRPP + Orotate → PPi + H+ + Orotidylic acid  (cytosol_0)
   Genes: fig|6666666.1104740.peg.1311 or fig|6666666.1104740.peg.1013

38. orotidine 5 phosphate carboxy lyase UMP forming (rxn00710_c0), EC 4.1.1.23
   H+ + Orotidylic acid → CO2 + UMP  (cytosol_0)
   Genes: fig|6666666.1104740.peg.1310